Transport, Outer Membrane Porin in Alistipes ihumii AP11
Subsystem of EMBL GEMs Alistipes ihumii AP11, a genome-scale metabolic model of Alistipes ihumii AP11. It holds 56 reactions and 3 genes.
The model file names no subsystems; reactions are grouped by the subsystem or pathway that their identifiers have in BiGG, VMH, KEGG or MetaCyc, so a group may be only a fragment of its pathway.

- 3 Hydroxyphenylacetic acid [extracellular space] <-> 3 Hydroxyphenylacetic acid [periplasm]. 3 hydroxyphenylacetic acid transport via diffusion extracellular to periplasm, encoded by NQ491_RS01935 [WP_019245033_1].
- L-alanine-D-glutamate-meso-2,6-diaminoheptanedioate [extracellular space] <-> L-alanine-D-glutamate-meso-2,6-diaminoheptanedioate [periplasm]. LalaDgluMdap (tripeptide) transport via diffusion (extracellular to periplasm), no gene assigned.
- L-alanine-D-glutamate-meso-2,6-diaminoheptanedioate-D-alanine [extracellular space] <-> L-alanine-D-glutamate-meso-2,6-diaminoheptanedioate-D-alanine [periplasm]. LalaDgluMdapDala (pentapeptide) transport via diffusion (extracellular to periplasm), no gene assigned.
- Acetate [extracellular space] <-> Acetate [periplasm]. Acetate transport via diffusion (extracellular to periplasm), encoded by WP_019246580.1 or WP_019246703.1.
- D-Alanyl-D-alanine [extracellular space] <-> D-Alanyl-D-alanine [periplasm]. D-alanyl-D-alanine (DalaDala) transport via diffusion (extracellular to periplasm), no gene assigned.
- N-Acetyl-D-glucosamine(anhydrous)N-Acetylmuramic acid [extracellular space] <-> N-Acetyl-D-glucosamine(anhydrous)N-Acetylmuramic acid [periplasm]. GlcNAc-anhMurNAc transport via diffusion (extracellular to periplasm), no gene assigned.
- Butyrate (n-C4:0) [extracellular space] <-> Butyrate (n-C4:0) [periplasm]. Butyrate transport via diffusion (extracellular to periplasm), encoded by WP_019246580.1 or WP_019246703.1.
- Calcium [extracellular space] <-> Calcium [periplasm]. Calcium (Ca+2) transport via diffusion (extracellular to periplasm) (EC 3.6.3.8), encoded by WP_019246580.1 or WP_019246703.1.
- Cadmium [extracellular space] <-> Cadmium [periplasm]. Cadmium (Cd+2) transport via diffusion (extracellular to periplasm), encoded by WP_019246580.1 or WP_019246703.1.
- Chloride [extracellular space] <-> Chloride [periplasm]. Chloride (Cl-1) transport via diffusion (extracellular to periplasm), encoded by WP_019246580.1 or WP_019246703.1.
- CO2 [extracellular space] <-> CO2 [periplasm]. CO2 transport via diffusion (extracellular to periplasm), encoded by WP_019246580.1 or WP_019246703.1.
- Co2+ [extracellular space] <-> Co2+ [periplasm]. Cobalt (Co+2) transport via diffusion (extracellular to periplasm), encoded by WP_019246580.1 or WP_019246703.1.
- Cu2+ [extracellular space] <-> Cu2+ [periplasm]. Copper (Cu+2) transport via diffusion (extracellular to periplasm), encoded by WP_019246580.1 or WP_019246703.1.
- L-Cysteine [extracellular space] <-> L-Cysteine [periplasm]. L-cysteine transport via diffusion (extracellular to periplasm), no gene assigned.
- D-Alanine [extracellular space] <-> D-Alanine [periplasm]. D-Alanine transport via diffusion (extracellular to periplasm), no gene assigned.
- D Arabinose [extracellular space] <-> D Arabinose [periplasm]. D-arabinose transport via diffusion (extracellular to periplasm), encoded by NQ491_RS01935 [WP_019245033_1].
- Decanoate (n-C10:0) [extracellular space] <-> Decanoate (n-C10:0) [periplasm]. Decanoate transport via diffusion (extracellular to periplasm), no gene assigned.
- Ethanol [extracellular space] <-> Ethanol [periplasm]. Ethanol transport via diffusion (extracellular to periplasm), encoded by WP_019246580.1 or WP_019246703.1.
- Fe2+ [extracellular space] <-> Fe2+ [periplasm]. Iron (II) transport via diffusion (extracellular to periplasm), encoded by WP_019246580.1 or WP_019246703.1.
- Fe3+ [extracellular space] <-> Fe3+ [periplasm]. Iron (III) transport via diffusion (extracellular to periplasm), encoded by WP_019246580.1 or WP_019246703.1.
- Formate [extracellular space] <-> Formate [periplasm]. Formate transport via diffusion (extracellular to periplasm), encoded by WP_019246580.1 or WP_019246703.1.
- D-Fructose [extracellular space] <-> D-Fructose [periplasm]. D-fructose transport via diffusion (extracellular to periplasm), no gene assigned.
- L-Fucose [extracellular space] <-> L-Fucose [periplasm]. L-fucose transport via diffusion (extracellular to periplasm), no gene assigned.
- Sn-Glycero-3-phosphoethanolamine [extracellular space] <-> Sn-Glycero-3-phosphoethanolamine [periplasm]. Glycero-3-phosphoethanolamine transport via diffusion (extracellular to periplasm), no gene assigned.
- D-Galacturonate [extracellular space] <-> D-Galacturonate [periplasm]. D-galacturonate transport via diffusion (extracellular to periplasm), encoded by WP_019246580.1 or WP_019246703.1.
- D-Glucuronate [extracellular space] <-> D-Glucuronate [periplasm]. D-glucuronat transport via diffusion (extracellular to periplasm), encoded by WP_019246580.1 or WP_019246703.1.
- L-Glutamine [extracellular space] <-> L-Glutamine [periplasm]. L-glutamine transport via diffusion (extracellular to periplasm), no gene assigned.
- Glycerol [extracellular space] <-> Glycerol [periplasm]. Glycerol transport via diffusion (extracellular to periplasm), encoded by WP_019246580.1 or WP_019246703.1.
- H2O [extracellular space] <-> H2O [periplasm]. H2O transport via diffusion (extracellular to periplasm), encoded by WP_019246580.1 or WP_019246703.1 (can also be spontaneous).
- H2 [extracellular space] <-> H2 [periplasm]. Hydrogen transport via diffusion (extracellular to periplasm), encoded by WP_019246580.1 or WP_019246703.1.
- H+ [extracellular space] <-> H+ [periplasm]. Proton transport via diffusion (extracellular to periplasm), encoded by WP_019246580.1 or WP_019246703.1.
- Hypoxanthine [extracellular space] <-> Hypoxanthine [periplasm]. Hypoxanthine transport via diffusion (extracellular to periplasm), encoded by WP_019246580.1 or WP_019246703.1.
- L-Isoleucine [extracellular space] <-> L-Isoleucine [periplasm]. L-isoleucine transport via diffusion (extracellular to periplasm), encoded by WP_019246580.1 or WP_019246703.1.
- Potassium [extracellular space] <-> Potassium [periplasm]. Potassium transport via diffusion (extracellular to periplasm), encoded by WP_019246580.1 or WP_019246703.1.
- L-Leucine [extracellular space] <-> L-Leucine [periplasm]. L-leucine transport via diffusion (extracellular to periplasm), encoded by WP_019246580.1 or WP_019246703.1.
- Methanol [extracellular space] <-> Methanol [periplasm]. Methanol transport via diffusion (extracellular to periplasm), encoded by WP_019246580.1 or WP_019246703.1.
- Magnesium [extracellular space] <-> Magnesium [periplasm]. Magnesium (Mg+2) transport via diffusion (extracellular to periplasm), encoded by WP_019246580.1 or WP_019246703.1.
- Mn2+ [extracellular space] <-> Mn2+ [periplasm]. Manganese (Mn+2) transport via diffusion (extracellular to periplasm), encoded by WP_019246580.1 or WP_019246703.1.
- Sodium [extracellular space] <-> Sodium [periplasm]. Sodium transport via diffusion (extracellular to periplasm), encoded by WP_019246580.1 or WP_019246703.1.
- Ammonium [extracellular space] <-> Ammonium [periplasm]. Ammonia transport via diffusion (extracellular to periplasm), encoded by WP_019246580.1 or WP_019246703.1 (can also be spontaneous).
- Nickel [extracellular space] <-> Nickel [periplasm]. Nickel transport via diffusion (extracellular to periplasm), encoded by WP_019246580.1 or WP_019246703.1.
- Nitrite [extracellular space] <-> Nitrite [periplasm]. Nitrite transport via diffusion (extracellular to periplasm), encoded by WP_019246580.1 or WP_019246703.1.
- Nitrate [extracellular space] <-> Nitrate [periplasm]. Nitrate transport via diffusion (extracellular to periplasm), encoded by WP_019246580.1 or WP_019246703.1.
- Octanoate (n-C8:0) [extracellular space] <-> Octanoate (n-C8:0) [periplasm]. Octanoate transport via diffusion (extracellular to periplasm), no gene assigned.
- Phosphate [extracellular space] <-> Phosphate [periplasm]. Phosphate transport via diffusion (extracellular to periplasm), encoded by WP_019246580.1 or WP_019246703.1.
- Propionate (n-C3:0) [extracellular space] <-> Propionate (n-C3:0) [periplasm]. Propionate transport via diffusion, encoded by WP_019246580.1 or WP_019246703.1.
- L-Prolinylglycine [extracellular space] <-> L-Prolinylglycine [periplasm]. L-Prolinylglycine transport via diffusion (extracellular to periplasm), no gene assigned.
- Pyruvate [extracellular space] <-> Pyruvate [periplasm]. Pyruvate transport via diffusion (extracellular to periplasm), encoded by WP_019246580.1 or WP_019246703.1.
- Raffinose [extracellular space] <-> Raffinose [periplasm]. Raffinose transport transport via diffusion extracellular to periplasm, encoded by NQ491_RS01935 [WP_019245033_1].
- D-Ribose [extracellular space] <-> D-Ribose [periplasm]. Ribose transport via diffusion (extracellular to periplasm), no gene assigned.
- L-Rhamnose [extracellular space] <-> L-Rhamnose [periplasm]. L-rhamnose transport via diffusion (extracellular to periplasm), no gene assigned.
- Sulfate [extracellular space] <-> Sulfate [periplasm]. Sulfate transport via diffusion (extracellular to periplasm), encoded by WP_019246580.1 or WP_019246703.1.
- D-tartrate [extracellular space] <-> D-tartrate [periplasm]. D-tartrate transport via diffusion (extracellular to periplasm), no gene assigned.
- L-Tryptophan [extracellular space] <-> L-Tryptophan [periplasm]. L-tryptophan transport via diffusion (extracellular to periplasm), no gene assigned.
- L-Valine [extracellular space] <-> L-Valine [periplasm]. L-valine transport via diffusion (extracellular to periplasm), encoded by WP_019246580.1 or WP_019246703.1.
- Zinc [extracellular space] <-> Zinc [periplasm]. Zinc (Zn+2) transport via diffusion (extracellular to periplasm), encoded by WP_019246580.1 or WP_019246703.1.

Genes: NQ491_RS01935, WP_019246580.1, WP_019246703.1